One subsystem of AGORA2 Escherichia coli P0304799 3, a genome-scale metabolic model of Escherichia coli P0304799 3, version 2.01: 26 reactions and 30 genes.

reaction | equation | compartment | EC | gene rule | PMID
3-hydroxycinnamate hydroxylase | 3-hydroxycinnamic acid + H+ + NADH + O2 -> 2,3-dihydroxicinnamic acid + H2O + NAD+ | cytosol | 1.14.13.- | ECP03047993_RS05140 | -
3-(3-hydroxy-phenyl)propionate hydroxylase | 3-(3-hydroxy-phenyl)propionate + H+ + NADH + O2 -> 3-(2,3-Dihydroxyphenyl)propanoate + H2O + NAD+ | cytosol | 1.14.13.- | ECP03047993_RS05140 | -
Cinnamate dioxygenase | trans-Cinnamate + H+ + NADH + O2 -> cis-3-(3-carboxyethenyl)-3,5-cyclohexadiene-1,2-diol + NAD+ | cytosol | 1.14.12.19, 1.14.12.- | ECP03047993_RS16965 or ECP03047993_RS16970 | -
2,3-dihydroxycinnamate dehydrogenase | cis-3-(3-carboxyethenyl)-3,5-cyclohexadiene-1,2-diol + NAD+ -> 2,3-dihydroxicinnamic acid + H+ + NADH | cytosol | 1.3.1.87 | ECP03047993_RS16980 | -
3-deoxy-D-arabino-heptulosonate 7-phosphate synthetase | D-Erythrose 4-phosphate + H2O + Phosphoenolpyruvate -> 2-Dehydro-3-deoxy-D-arabino-heptonate 7-phosphate + phosphate | cytosol | 4.1.2.15 | unknown gene and (ECP03047993_RS12965 or ECP03047993_RS07140 or ECP03047993_RS17485) and unknown gene | -
3-dehydroquinate synthase | 2-Dehydro-3-deoxy-D-arabino-heptonate 7-phosphate -> 3-Dehydroquinate + phosphate | cytosol | 4.2.3.4 | ECP03047993_RS22065 | -
3-dehydroquinate dehydratase, irreversible | 3-Dehydroquinate -> 3-Dehydroshikimate + H2O | cytosol | 4.2.1.10 | ECP03047993_RS12900 | -
shikimate dehydrogenase | 3-Dehydroshikimate + H+ + NADPH <-> NADP+ + Shikimate | cytosol | 1.1.1.25 | ECP03047993_RS21760 or ECP03047993_RS12895 | -
shikimate kinase | ATP + Shikimate -> ADP + H+ + Shikimate 5-phosphate | cytosol | 2.7.1.71 | 1125651.3.4178_1.peg or 1125651.3.897_3.peg or 1125651.3.898_3.peg | -
3-phosphoshikimate 1-carboxyvinyltransferase | Phosphoenolpyruvate + Shikimate 5-phosphate <-> 5-O-(1-Carboxyvinyl)-3-phosphoshikimate + phosphate | cytosol | 2.5.1.19 | 1125651.3.1496.peg | -
chorismate synthase | 5-O-(1-Carboxyvinyl)-3-phosphoshikimate -> chorismate + phosphate | cytosol | 4.2.3.5 | 1125651.3.2994_9.peg | -
chorismate mutase | chorismate -> Prephenate | cytosol | 5.4.99.5 | 1125651.3.3264_10_13.peg or 1125651.3.3265_10_23.peg | -
L-arogenate:2-oxoglutarate aminotransferase | L-Arogenate + Oxaloacetate <-> L-aspartate + Prephenate | cytosol | 2.6.1.57 | 1125651.3.1517_21.peg or 1125651.3.2695_20.peg or 1125651.3.339_16.peg or 1125651.3.5243_21.peg or 1125651.3.5244_21.peg | -
prephenate dehydratase | H+ + Prephenate -> CO2 + H2O + keto-phenylpyruvate | cytosol | 4.2.1.51 | 1125651.3.3264_10_13.peg | -
Phenylalanine Transaminase | 2-Oxoglutarate + L-phenylalanine <-> L-glutamate + keto-phenylpyruvate | cytosol | 2.6.1.1, 2.6.1.42, 2.6.1.5, 2.6.1.57, 2.6.1.58, 2.6.1.9 | 1125651.3.1517_21.peg or 1125651.3.2695_20.peg or 1125651.3.339_16.peg or 1125651.3.5243_21.peg or 1125651.3.5244_21.peg | -
Phenylpyruvate:Oxygen Oxidoreductase (Hydroxylating, Decarboxylating) | O2 + keto-phenylpyruvate -> 2-Hydroxyphenylacetate + CO2 | cytosol | 1.13.11.27 | ECP03047993_RS26695 | -
2-hydroxy-6-ketonona-2,4-dienedioic acid hydrolase | H2O + 2-Hydroxy-6-oxonona-2,4-diene-1,9-dioate -> H+ + 2-Oxopent-4-enoate + Succinate | cytosol | 3.7.1.- | ECP03047993_RS05150 | -
2-oxopent-4-enoate hydratase | H2O + 2-Oxopent-4-enoate -> 4-Hydroxy-2-oxopentanoate | cytosol | 4.2.1.80 | ECP03047993_RS05155 | -
4-hydroxy-2-oxopentanoate aldolase | 4-Hydroxy-2-oxopentanoate -> Acetaldehyde + Pyruvate | cytosol | 4.1.3.39 | ECP03047993_RS05165 | -
2-hydroxy-6-ketononotrienedioate hydrolase | H2O + 2-hydroxy-6-ketononatrienedioate -> Fumarate + H+ + 2-Oxopent-4-enoate | cytosol | 3.7.1.14 | ECP03047993_RS05150 | -
Melilotate 3-monooxygenase | H+ + Melilotate + NADH + O2 -> 3-(2,3-Dihydroxyphenyl)propanoate + H2O + NAD+ | cytosol | 1.14.13.4 | ECP03047993_RS05140 | -
Phenylacetate Coenzyme A Ligase | ATP + CoA + phenylacetate -> AMP + phenylacetyl-CoA(4-) + Diphosphate | cytosol | 6.2.1.30 | ECP03047993_RS11265 | -
predicted multicomponent oxygenase/reductase subunit for phenylacetic acid degradation | H2O + O2 + phenylacetyl-CoA(4-) -> cis-dihydrodiol derivative of phenylacetyl-CoA | cytosol | 1.14.13.149 | - | -
Beta-ketoadipyl-CoA thiolase | CoA + cis-dihydrodiol derivative of phenylacetyl-CoA + H2O -> Acetyl-CoA + 3-hydroxyadipyl-CoA | cytosol | 2.3.1.16 | - | -
Phenylpropanoate Dioxygenase | H+ + NADH + O2 + Phenylpropanoate -> cis-3-(3-carboxyethyl)-3,5-cyclohexadiene-1,2-diol + NAD+ | cytosol | 1.14.12.19 | ECP03047993_RS16965 or ECP03047993_RS16970 or (ECP03047993_RS16985 and ECP03047993_RS16975) | -
2,3-dihydroxyphenylpropionate dehydrogenase | cis-3-(3-carboxyethyl)-3,5-cyclohexadiene-1,2-diol + NAD+ -> 3-(2,3-Dihydroxyphenyl)propanoate + H+ + NADH | cytosol | 1.3.1.87 | ECP03047993_RS16980 | -

Genes: ECP03047993_RS05140, 1125651.3.3264_10_13.peg, 1125651.3.3265_10_23.peg, 1125651.3.2994_9.peg, ECP03047993_RS16965, ECP03047993_RS16970, ECP03047993_RS12965, ECP03047993_RS07140, ECP03047993_RS17485, ECP03047993_RS16980, ECP03047993_RS22065, ECP03047993_RS12900, ECP03047993_RS05150, ECP03047993_RS05165, 1125651.3.1517_21.peg, 1125651.3.2695_20.peg, 1125651.3.339_16.peg, 1125651.3.5243_21.peg, 1125651.3.5244_21.peg, ECP03047993_RS05155, ECP03047993_RS11265, ECP03047993_RS26695, ECP03047993_RS16985, ECP03047993_RS16975, 1125651.3.1496.peg, ECP03047993_RS21760, ECP03047993_RS12895, 1125651.3.4178_1.peg, 1125651.3.897_3.peg, 1125651.3.898_3.peg

Subsystem: Phenylalanine metabolism